Metabolic pathways - Clostridium cellulosi (part 4 of 4)
KEGG pathway ccel01100
Organism: Clostridium cellulosi (Prokaryotes > Bacteria > Clostridia > unclassified Oscillospiraceae)
Genes are placed on KEGG's reference pathway by orthology. The organism may not use every step.

Further reactions
  D-Glycerate <=> 2-Hydroxy-3-oxopropanoate. D-Glycerate + NADP+ <=> 2-Hydroxy-3-oxopropanoate + NADPH + H+ (R01747, EC 1.1.1.60). Catalysed by 2-hydroxy-3-oxopropionate reductase: garR.
  Hydroxyproline <=> L-1-Pyrroline-3-hydroxy-5-carboxylate. Hydroxyproline + NAD+ <=> L-1-Pyrroline-3-hydroxy-5-carboxylate + NADH + H+ (R03291, EC 1.5.1.2). Catalysed by pyrroline-5-carboxylate reductase: CCDG5_1077.
  Hydroxyproline <=> L-1-Pyrroline-3-hydroxy-5-carboxylate. Hydroxyproline + NADP+ <=> L-1-Pyrroline-3-hydroxy-5-carboxylate + NADPH + H+ (R03293, EC 1.5.1.2). Catalysed by pyrroline-5-carboxylate reductase: CCDG5_1077.
  alpha-D-Ribose 1-phosphate <=> D-Ribose 5-phosphate (R01057, EC 5.4.2.2). Catalysed by phosphoglucomutase: pgcA, CCDG5_0084; phosphomannomutase / phosphoglucomutase: CCDG5_2017.
  UMP <=> UTP. UTP + H2O <=> UMP + Diphosphate (R00662, EC 3.6.1.9, 3.6.1.-). Catalysed by nucleoside triphosphate diphosphatase: yabN; nucleoside triphosphate pyrophosphatase: CCDG5_0012.
  UMP <=> Uridine. UMP + H2O <=> Uridine + Orthophosphate (R00963, EC 3.1.3.5). Catalysed by 5'-nucleotidase: CCDG5_0941.
  UMP <=> Uracil. UMP + Diphosphate <=> Uracil + 5-Phospho-alpha-D-ribose 1-diphosphate (R00966, EC 2.4.2.9). Catalysed by uracil phosphoribosyltransferase: upp (CCDG5_1279); pyrimidine operon attenuation protein / uracil phosphoribosyltransferase: CCDG5_1003.
  UMP <=> Uridine. UTP + Uridine <=> UDP + UMP (R00967). Catalysed by uridine kinase: CCDG5_0225.
  UMP <=> Uridine. GTP + Uridine <=> GDP + UMP (R00968, EC 2.7.1.48). Catalysed by uridine kinase: CCDG5_0225.
  UMP <=> Uridine. ITP + Uridine <=> IDP + UMP (R00970). Catalysed by uridine kinase: CCDG5_0225.
  UMP <=> Uridine. dGTP + Uridine <=> dGDP + UMP (R01880). Catalysed by uridine kinase: CCDG5_0225.
  UMP <=> Uridine. dTTP + Uridine <=> dTDP + UMP (R02097). Catalysed by uridine kinase: CCDG5_0225.
  UMP <=> Uridine. dCTP + Uridine <=> dCDP + UMP (R02327). Catalysed by uridine kinase: CCDG5_0225.
  UMP <=> Uridine. dUTP + Uridine <=> dUDP + UMP (R02332). Catalysed by uridine kinase: CCDG5_0225.
  Thiamin diphosphate <=> Thiamin monophosphate. Thiamin diphosphate + H2O <=> Thiamin monophosphate + Orthophosphate (R00615, EC 3.6.1.-). Catalysed by ribosome biogenesis GTPase / thiamine phosphate phosphatase: rsgA.
  Thiamin diphosphate <=> Thiamin triphosphate. Thiamin diphosphate + ADP <=> Thiamin triphosphate + AMP (R11319, EC 2.7.4.3). Catalysed by adenylate kinase: adk.
  2,4,6/3,5-Pentahydroxycyclohexanone <=> 3D-3,5/4-Trihydroxycyclohexane-1,2-dione. 2,4,6/3,5-Pentahydroxycyclohexanone <=> 3D-3,5/4-Trihydroxycyclohexane-1,2-dione + H2O (R02782, EC 4.2.1.44). Catalysed by inosose dehydratase: CCDG5_1866.
  meso-2,6-Diaminoheptanedioate <=> UDP-N-acetylmuramoyl-L-alanyl-gamma-D-glutamyl-meso-2,6-diaminopimelate. ATP + UDP-N-acetylmuramoyl-L-alanyl-D-glutamate + meso-2,6-Diaminoheptanedioate <=> ADP + Orthophosphate + UDP-N-acetylmuramoyl-L-alanyl-gamma-D-glutamyl-meso-2,6-diaminopimelate (R02788, EC 6.3.2.13). Catalysed by UDP-N-acetylmuramoyl-L-alanyl-D-glutamate--2,6-diaminopimelate ligase: murE (CCDG5_1318).
  UDP-N-acetylmuramoyl-L-alanyl-gamma-D-glutamyl-meso-2,6-diaminopimelate <=> UDP-N-acetylmuramoyl-L-alanyl-D-glutamyl-6-carboxy-L-lysyl-D-alanyl-D-alanine. ATP + UDP-N-acetylmuramoyl-L-alanyl-gamma-D-glutamyl-meso-2,6-diaminopimelate + D-Alanyl-D-alanine <=> ADP + Orthophosphate + UDP-N-acetylmuramoyl-L-alanyl-D-glutamyl-6-carboxy-L-lysyl-D-alanyl-D-alanine (R04617, EC 6.3.2.10). Catalysed by UDP-N-acetylmuramoyl-tripeptide--D-alanyl-D-alanine ligase: CCDG5_1317.
  UDP-N-acetylmuramoyl-L-alanyl-D-glutamyl-6-carboxy-L-lysyl-D-alanyl-D-alanine <=> Undecaprenyl-diphospho-N-acetylmuramoyl-L-alanyl-D-glutamyl-meso-2,6-diaminopimeloyl-D-alanyl-D-alanine. UDP-N-acetylmuramoyl-L-alanyl-D-glutamyl-6-carboxy-L-lysyl-D-alanyl-D-alanine + di-trans,poly-cis-Undecaprenyl phosphate <=> UMP + Undecaprenyl-diphospho-N-acetylmuramoyl-L-alanyl-D-glutamyl-meso-2,6-diaminopimeloyl-D-alanyl-D-alanine (R05630, EC 2.7.8.13). Catalysed by phospho-N-acetylmuramoyl-pentapeptide-transferase: mraY (CCDG5_1316).
  Undecaprenyl-diphospho-N-acetylmuramoyl-L-alanyl-D-glutamyl-meso-2,6-diaminopimeloyl-D-alanyl-D-alanine <=> Undecaprenyl-diphospho-N-acetylmuramoyl-(N-acetylglucosamine)-L-alanyl-D-glutamyl-meso-2,6-diaminopimeloyl-D-alanyl-D-alanine. Undecaprenyl-diphospho-N-acetylmuramoyl-L-alanyl-D-glutamyl-meso-2,6-diaminopimeloyl-D-alanyl-D-alanine + UDP-N-acetyl-alpha-D-glucosamine <=> Undecaprenyl-diphospho-N-acetylmuramoyl-(N-acetylglucosamine)-L-alanyl-D-glutamyl-meso-2,6-diaminopimeloyl-D-alanyl-D-alanine + UDP (R05032, EC 2.4.1.227). Catalysed by UDP-N-acetylglucosamine--N-acetylmuramyl-(pentapeptide) pyrophosphoryl-undecaprenol N-acetylglucosamine transferase: murG (CCDG5_1568).
  UDP-glucose <=> D-Glucose 1-phosphate. UDP-glucose + H2O <=> UMP + D-Glucose 1-phosphate (R00287, EC 3.6.1.9). Catalysed by nucleoside triphosphate diphosphatase: yabN.
  Cellobiose <=> D-Glucose. Cellobiose + H2O <=> 2 D-Glucose (R00306, EC 3.2.1.21). Catalysed by beta-glucosidase: CCDG5_0054, CCDG5_0070, bglB.
  Cellobiose <=> D-Glucose 1-phosphate. Cellobiose + Orthophosphate <=> D-Glucose 1-phosphate + D-Glucose (R00952, EC 2.4.1.20). Catalysed by cellobiose phosphorylase: CCDG5_0586, CCDG5_0823, CCDG5_1247.
  Cellulose <=> Cellodextrin. Cellulose + H2O <=> Cellulose + Cellodextrin (R11307, EC 3.2.1.4). Catalysed by endoglucanase: CCDG5_0576, CCDG5_1676, celZ (CCDG5_1679).
  Cellodextrin <=> Cellobiose. Cellodextrin + (n-2) H2O <=> (n-2) D-Glucose + Cellobiose (R02887, EC 3.2.1.21). Catalysed by beta-glucosidase: CCDG5_0054, CCDG5_0070, bglB.
  Cellodextrin <=> Cellobiose (R11308, EC 3.2.1.4). Catalysed by endoglucanase: CCDG5_0576, CCDG5_1676, celZ.
  beta-D-Glucoside <=> D-Glucose. beta-D-Glucoside + H2O <=> D-Glucose + ROH (R03527, EC 3.2.1.21). Catalysed by beta-glucosidase: CCDG5_0054, CCDG5_0070, bglB.
  Formylanthranilate <=> Anthranilate. Formylanthranilate + H2O <=> Formate + Anthranilate (R00988, EC 3.5.1.9). Catalysed by arylformamidase: CCDG5_0080.
  Nicotinate D-ribonucleotide <=> Nicotinate. Nicotinate D-ribonucleotide + Diphosphate + ADP + Orthophosphate <=> Nicotinate + 5-Phospho-alpha-D-ribose 1-diphosphate + ATP + H2O + H+ (R01724, EC 6.3.4.21). Catalysed by nicotinate phosphoribosyltransferase: pncB (CCDG5_1154).
  Nicotinate D-ribonucleotide <=> Deamino-NAD+. Deamino-NAD+ + H2O <=> AMP + Nicotinate D-ribonucleotide (R03004, EC 3.6.1.9). Catalysed by nucleoside triphosphate diphosphatase: yabN.
  Nicotinate D-ribonucleotide <=> Nicotinate D-ribonucleoside. Nicotinate D-ribonucleotide + H2O <=> Nicotinate D-ribonucleoside + Orthophosphate (R03346, EC 3.1.3.5). Catalysed by 5'-nucleotidase: CCDG5_0941.
  Nicotinate D-ribonucleoside <=> Nicotinate. Nicotinate D-ribonucleoside + Orthophosphate <=> Nicotinate + alpha-D-Ribose 1-phosphate + H+ (R02295, EC 2.4.2.1). Catalysed by purine-nucleoside phosphorylase: punA.
  NAD+ <=> NADP+. ATP + NAD+ <=> ADP + NADP+ (R00104, EC 2.7.1.23). Catalysed by NAD+ kinase: CCDG5_1058.
  NAD+ <=> Nicotinamide. NAD+ + Histone N6-acetyl-L-lysine + H2O <=> Nicotinamide + Histone-L-lysine + O-Acetyl-ADP-ribose + H+ (R10633, EC 2.3.1.286). Catalysed by NAD-dependent protein deacetylase/lipoamidase: cobB (CCDG5_1478).
  NAD+ <=> Nicotinamide. NAD+ + Protein N6-acetyl-L-lysine + H2O <=> Nicotinamide + Protein lysine + O-Acetyl-ADP-ribose + H+ (R10634, EC 2.3.1.286). Catalysed by NAD-dependent protein deacetylase/lipoamidase: cobB.
  dGDP <=> dGTP. dGTP + Pyruvate <=> dGDP + Phosphoenolpyruvate (R01858, EC 2.7.1.40). Catalysed by pyruvate kinase: pyk.
  dGDP <=> dGMP. ATP + dGMP <=> ADP + dGDP (R02090, EC 2.7.4.8). Catalysed by guanylate kinase: CCDG5_1297.
  dCDP <=> dCMP. ATP + dCMP <=> ADP + dCDP (R01665, EC 2.7.4.25). Catalysed by CMP/dCMP kinase: cmk.
  1,4-beta-D-Mannan <=> D-Mannose. 1,4-beta-D-Mannan + (n-1) H2O <=> n D-Mannose (R01332, EC 3.2.1.78). Catalysed by mannan endo-1,4-beta-mannosidase: CCDG5_1678.
  L-Alanine <=> D-Alanine (R00401, EC 5.1.1.1). Catalysed by alanine racemase: CCDG5_0869, alr (CCDG5_1814).
  Indole <=> L-Tryptophan. L-Serine + Indole <=> L-Tryptophan + H2O (R00674, EC 4.2.1.20). Catalysed by tryptophan synthase alpha chain: CCDG5_0767, trpA; tryptophan synthase beta chain: trpB.
  Pyridoxamine phosphate <=> Pyridoxamine. ATP + Pyridoxamine <=> ADP + Pyridoxamine phosphate (R02493, EC 2.7.1.35). Catalysed by pyridoxine kinase: CCDG5_0809, CCDG5_1749.
  O-Phospho-L-serine <=> L-Cysteine. O-Phospho-L-serine + Hydrogen sulfide <=> L-Cysteine + Orthophosphate (R07274, EC 2.5.1.47). Catalysed by cysteine synthase: mccA, cysK1, cysK3.
  dTTP <=> dTMP. dTTP + H2O <=> dTMP + Diphosphate (R11323, EC 3.6.1.9, 3.6.1.-). Catalysed by nucleoside triphosphate diphosphatase: yabN; nucleoside triphosphate pyrophosphatase: CCDG5_0012.
  Thymidine <=> dTMP. dTMP + H2O <=> Thymidine + Orthophosphate (R01569, EC 3.1.3.5, 3.1.3.89). Catalysed by 5'-nucleotidase: CCDG5_0941; 5'-deoxynucleotidase: CCDG5_0105.
  Biotin <=> Biotinyl-5'-AMP. ATP + Biotin <=> Diphosphate + Biotinyl-5'-AMP (R01074, EC 6.3.4.15). Catalysed by BirA family transcriptional regulator, biotin operon repressor / biotin---[acetyl-CoA-carboxylase] ligase: CCDG5_1466, birA (CCDG5_1869).
  Biotinyl-5'-AMP <=> Holo-[carboxylase]. Biotinyl-5'-AMP + Apo-[carboxylase] <=> AMP + Holo-[carboxylase] (R05145, EC 6.3.4.15). Catalysed by BirA family transcriptional regulator, biotin operon repressor / biotin---[acetyl-CoA-carboxylase] ligase: CCDG5_1466, birA.
  Starch <=> Dextrin. Starch <=> Dextrin + Maltose (R02112, EC 3.2.1.133). Catalysed by cyclomaltodextrinase / maltogenic alpha-amylase / neopullulanase: CCDG5_1261.
  Starch <=> Cyclomaltodextrin (R11260, EC 2.4.1.19). Catalysed by cyclomaltodextrin glucanotransferase: amyA (CCDG5_1262).
  Cyclomaltodextrin <=> Maltodextrin. Cyclomaltodextrin + H2O <=> Maltodextrin (R03122, EC 3.2.1.54). Catalysed by cyclomaltodextrinase / maltogenic alpha-amylase / neopullulanase: CCDG5_1261.
  Maltodextrin <=> Maltose. Maltodextrin + H2O <=> Maltose (R11262, EC 3.2.1.133). Catalysed by cyclomaltodextrinase / maltogenic alpha-amylase / neopullulanase: CCDG5_1261.
  Naringenin <=> Naringenin 7-O-beta-D-glucoside. Naringenin 7-O-beta-D-glucoside + H2O <=> Naringenin + beta-D-Glucose (R13081, EC 3.2.1.21). Catalysed by beta-glucosidase: CCDG5_0054, CCDG5_0070, bglB.
  (S)-4-Hydroxymandelonitrile <=> Dhurrin. Dhurrin + H2O <=> (S)-4-Hydroxymandelonitrile + beta-D-Glucose (R10035, EC 3.2.1.21). Catalysed by beta-glucosidase: CCDG5_0054, CCDG5_0070, bglB.
  L-Ribulose 5-phosphate <=> L-Ribulose. ATP + L-Ribulose <=> ADP + L-Ribulose 5-phosphate (R02439, EC 2.7.1.16). Catalysed by ribulokinase: CCDG5_0024.
  Propanoate <=> Propanoyl-CoA. ATP + Propanoate + CoA <=> AMP + Diphosphate + Propanoyl-CoA (R00925, EC 6.2.1.1). Catalysed by acetyl-CoA synthetase: CCDG5_0877, CCDG5_0936.
  Propanoate <=> Propanoyl phosphate. ATP + Propanoate <=> ADP + Propanoyl phosphate (R01353, EC 2.7.2.1). Catalysed by acetate kinase: ackA.
  D-Tagatose 6-phosphate <=> D-Tagatose 1,6-bisphosphate. D-Tagatose 6-phosphate + ATP <=> D-Tagatose 1,6-bisphosphate + ADP (R03236, EC 2.7.1.11). Catalysed by 6-phosphofructokinase 1: pfkA.
  D-Tagatose 6-phosphate <=> D-Tagatose 1,6-bisphosphate. CTP + D-Tagatose 6-phosphate <=> CDP + D-Tagatose 1,6-bisphosphate (R03237, EC 2.7.1.11). Catalysed by 6-phosphofructokinase 1: pfkA.
  D-Tagatose 6-phosphate <=> D-Tagatose 1,6-bisphosphate. UTP + D-Tagatose 6-phosphate <=> UDP + D-Tagatose 1,6-bisphosphate (R03238, EC 2.7.1.11). Catalysed by 6-phosphofructokinase 1: pfkA.
  D-Tagatose 6-phosphate <=> D-Tagatose 1,6-bisphosphate. ITP + D-Tagatose 6-phosphate <=> IDP + D-Tagatose 1,6-bisphosphate (R03239, EC 2.7.1.11). Catalysed by 6-phosphofructokinase 1: pfkA.
  Agmatine <=> N1-[(S)-3-amino-3-carboxypropyl]agmatine. N1-[(S)-3-amino-3-carboxypropyl]agmatine + NADP+ + H2O <=> Agmatine + L-Aspartate 4-semialdehyde + NADPH + H+ (R13291, EC 1.5.1.55). Catalysed by carboxyaminopropylagmatine dehydrogenase: CCDG5_1249.
  N1-[(S)-3-amino-3-carboxypropyl]agmatine <=> N1-(3-Aminopropyl)agmatine. N1-[(S)-3-amino-3-carboxypropyl]agmatine <=> N1-(3-Aminopropyl)agmatine + CO2 (R13284, EC 4.1.1.127). Catalysed by carboxyaminopropylagmatine decarboxylase: CCDG5_1248.
  5-Hydroxy-N-formylkynurenine <=> 5-Hydroxykynurenine. 5-Hydroxy-N-formylkynurenine + H2O <=> 5-Hydroxykynurenine + Formate (R04911, EC 3.5.1.9). Catalysed by arylformamidase: CCDG5_0080.
  3,4-Dihydroxymandelaldehyde <=> 3,4-Dihydroxyphenylethyleneglycol. 3,4-Dihydroxyphenylethyleneglycol + NAD+ <=> 3,4-Dihydroxymandelaldehyde + NADH + H+ (R04880, EC 1.1.1.1). Catalysed by acetaldehyde dehydrogenase / alcohol dehydrogenase: ADH2.
  N-Methylhydantoin <=> N-Carbamoylsarcosine. ATP + N-Methylhydantoin + 2 H2O <=> ADP + Orthophosphate + N-Carbamoylsarcosine (R03187, EC 3.5.2.14). Catalysed by N-methylhydantoinase A: CCDG5_0029.
  3'-Phosphoadenylyl sulfate <=> Adenylyl sulfate. 3'-Phosphoadenylyl sulfate + H2O <=> Adenylyl sulfate + Orthophosphate (R00508, EC 3.1.3.7). Catalysed by bifunctional oligoribonuclease and PAP phosphatase NrnA: CCDG5_2072.
  UDP-L-arabinose <=> UDP-L-arabinofuranose (R09009, EC 5.4.99.9). Catalysed by UDP-galactopyranose mutase: CCDG5_0250.
  Arabinan <=> L-Arabinose. Arabinan + H2O <=> Arabinan + L-Arabinose (R01762, EC 3.2.1.55). Catalysed by alpha-L-arabinofuranosidase: abfA1 (CCDG5_0827), abfA3 (CCDG5_0831), abfA5 (CCDG5_1107), xsa (CCDG5_1601); arabinoxylan arabinofuranohydrolase: xynD (CCDG5_0803).
  Lactose <=> alpha-D-Glucose + D-Galactose. Lactose + H2O <=> alpha-D-Glucose + D-Galactose (R01678, EC 3.2.1.23). Catalysed by beta-galactosidase: CCDG5_0059.
  sn-Glycerol 3-phosphate <=> Glycerone phosphate. sn-Glycerol 3-phosphate + NAD+ <=> Glycerone phosphate + NADH + H+ (R00842, EC 1.1.1.94). Catalysed by glycerol-3-phosphate dehydrogenase (NAD(P)+): gpsA (CCDG5_1384).
  sn-Glycerol 3-phosphate <=> Glycerone phosphate. sn-Glycerol 3-phosphate + NADP+ <=> Glycerone phosphate + NADPH + H+ (R00844, EC 1.1.1.94). Catalysed by glycerol-3-phosphate dehydrogenase (NAD(P)+): gpsA.
  sn-Glycerol 3-phosphate <=> 1-Acyl-sn-glycerol 3-phosphate. Acyl phosphate + sn-Glycerol 3-phosphate <=> 1-Acyl-sn-glycerol 3-phosphate + Orthophosphate (R12241, EC 2.3.1.275). Catalysed by acyl phosphate:glycerol-3-phosphate acyltransferase: CCDG5_1385, CCDG5_1872.
  1,2-Diacyl-sn-glycerol <=> Phosphatidate. ATP + 1,2-Diacyl-sn-glycerol <=> ADP + Phosphatidate (R02240, EC 2.7.1.107). Catalysed by diacylglycerol kinase (ATP): CCDG5_1690.
  1,2-Diacyl-sn-glycerol <=> 3-D-Glucosyl-1,2-diacylglycerol. UDP-glucose + 1,2-Diacyl-sn-glycerol <=> UDP + 3-D-Glucosyl-1,2-diacylglycerol (R02689, EC 2.4.1.315). Catalysed by processive 1,2-diacylglycerol beta-glucosyltransferase: CCDG5_0987, CCDG5_1871.
  3-D-Glucosyl-1,2-diacylglycerol <=> Diglucosyldiacylglycerol. 3-D-Glucosyl-1,2-diacylglycerol + UDP-glucose <=> Diglucosyldiacylglycerol + UDP (R04377, EC 2.4.1.315). Catalysed by processive 1,2-diacylglycerol beta-glucosyltransferase: CCDG5_0987, CCDG5_1871.
  N-Acetyl-D-glucosamine 6-phosphate <=> D-Glucosamine 6-phosphate. N-Acetyl-D-glucosamine 6-phosphate + H2O <=> D-Glucosamine 6-phosphate + Acetate (R02059, EC 3.5.1.25). Catalysed by N-acetylglucosamine-6-phosphate deacetylase: CCDG5_1270.
  CDP-diacylglycerol <=> Phosphatidylglycerophosphate. CDP-diacylglycerol + sn-Glycerol 3-phosphate <=> CMP + Phosphatidylglycerophosphate (R01801, EC 2.7.8.5). Catalysed by CDP-diacylglycerol---glycerol-3-phosphate 3-phosphatidyltransferase: CCDG5_1684.
  Phosphatidylglycerophosphate <=> Phosphatidylglycerol. Phosphatidylglycerophosphate + H2O <=> Phosphatidylglycerol + Orthophosphate (R02029, EC 3.1.3.27). Catalysed by phosphatidylglycerophosphatase: CCDG5_0479.
  CDP-diacylglycerol + Phosphatidylglycerol <=> Cardiolipin. Phosphatidylglycerol + CDP-diacylglycerol <=> Cardiolipin + CMP (R02030, EC 2.7.8.41). Catalysed by cardiolipin synthase (CMP-forming): CCDG5_1439.
  Cardiolipin <=> Phosphatidylglycerol. 2 Phosphatidylglycerol <=> Cardiolipin + Glycerol (R07390, EC 2.7.8.-). Catalysed by cardiolipin synthase A/B: cls (CCDG5_0036).
  D-Glucose 6-phosphate <=> D-Glucose. ATP + D-Glucose <=> ADP + D-Glucose 6-phosphate (R00299, EC 2.7.1.2). Catalysed by glucokinase: CCDG5_0965, CCDG5_1986.
  D-Glucose 6-phosphate <=> D-Fructose 6-phosphate (R00771, EC 5.3.1.9). Catalysed by glucose-6-phosphate isomerase: pgiA.
  Lactosylceramide <=> Glucosylceramide. Lactosylceramide + H2O <=> Glucosylceramide + D-Galactose (R03355, EC 3.2.1.23). Catalysed by beta-galactosidase: CCDG5_0059.
  4-Hydroxy-2-oxoglutarate <=> Glyoxylate. 4-Hydroxy-2-oxoglutarate <=> Pyruvate + Glyoxylate (R00470, EC 4.1.3.42). Catalysed by 2-dehydro-3-deoxyphosphogluconate aldolase / (4S)-4-hydroxy-2-oxoglutarate aldolase: CCDG5_0574.
  L-Asparagine <=> L-Aspartate. ATP + L-Aspartate + L-Glutamine + H2O <=> AMP + Diphosphate + L-Asparagine + L-Glutamate (R00578, EC 6.3.5.4). Catalysed by asparagine synthase (glutamine-hydrolysing): asnO (CCDG5_0318).
  ITP <=> IMP. ITP + H2O <=> IMP + Diphosphate (R00720, EC 3.6.1.66). Catalysed by XTP/dITP diphosphohydrolase: CCDG5_0472; nucleoside triphosphate diphosphatase: yabN.
  ITP <=> IDP. ATP + IDP <=> ADP + ITP (R00722, EC 2.7.4.6). Catalysed by nucleoside-diphosphate kinase: CCDG5_1639.
  Ethanol <=> Acetaldehyde. Ethanol + NAD+ <=> Acetaldehyde + NADH + H+ (R00754, EC 1.1.1.1). Catalysed by acetaldehyde dehydrogenase / alcohol dehydrogenase: ADH2.
  D-Sorbitol <=> D-Fructose. D-Sorbitol + NAD+ <=> D-Fructose + NADH + H+ (R00875, EC 1.1.1.14). Catalysed by L-iditol 2-dehydrogenase: ydjJ1, ydjJ3.
  P1,P4-Bis(5'-uridyl) tetraphosphate <=> UTP. P1,P4-Bis(5'-uridyl) tetraphosphate + H2O <=> UTP + UMP (R00969, EC 3.6.1.17). Catalysed by bis(5'-nucleosidyl)-tetraphosphatase: CCDG5_0433.
  ADP-ribose <=> D-Ribose 5-phosphate. ADP-ribose + H2O <=> AMP + D-Ribose 5-phosphate (R01054, EC 3.6.1.13, 3.6.1.-). Catalysed by ADP-ribose diphosphatase: CCDG5_0890.
  Butanal <=> Butanoyl-CoA. Butanal + CoA + NAD+ <=> Butanoyl-CoA + NADH + H+ (R01172, EC 1.2.1.10). Catalysed by acetaldehyde dehydrogenase / alcohol dehydrogenase: ADH2.
  P1,P4-Bis(5'-guanosyl) tetraphosphate <=> GTP. P1,P4-Bis(5'-guanosyl) tetraphosphate + H2O <=> GTP + GMP (R01232, EC 3.6.1.17). Catalysed by bis(5'-nucleosidyl)-tetraphosphatase: CCDG5_0433.
  O-Acetyl-L-homoserine <=> L-Homocysteine. O-Acetyl-L-homoserine + Hydrogen sulfide <=> L-Homocysteine + Acetate (R01287, EC 2.5.1.49). Catalysed by O-acetylhomoserine (thiol)-lyase: CCDG5_0631, CCDG5_0838, cysD.
  1,4-beta-D-Xylan <=> D-Xylose. D-Xylose + 1,4-beta-D-Xylan <=> 1,4-beta-D-Xylan + H2O (R01433, EC 3.2.1.37). Catalysed by xylan 1,4-beta-xylosidase: CCDG5_1619, CCDG5_1947.
  D-Xylose <=> D-Xylulose (R01432, EC 5.3.1.5). Catalysed by xylose isomerase: xylA.
  Cob(I)alamin <=> Cobamide coenzyme. ATP + Cob(I)alamin <=> Triphosphate + Cobamide coenzyme (R01492, EC 2.5.1.17). Catalysed by cob(I)alamin adenosyltransferase: CCDG5_0421.
  Deoxycytidine <=> dCMP. dCMP + H2O <=> Deoxycytidine + Orthophosphate (R01664, EC 3.1.3.5, 3.1.3.89). Catalysed by 5'-nucleotidase: CCDG5_0941; 5'-deoxynucleotidase: CCDG5_0105.
  (R)-S-Lactoylglutathione <=> (R)-Lactate. (R)-S-Lactoylglutathione + H2O <=> Glutathione + (R)-Lactate (R01736, EC 3.1.2.6). Catalysed by hydroxyacylglutathione hydrolase: CCDG5_0164, CCDG5_0223.
  O-Acetyl-L-homoserine <=> L-Homoserine. Acetyl-CoA + L-Homoserine <=> CoA + O-Acetyl-L-homoserine (R01776, EC 2.3.1.31). Catalysed by homoserine O-succinyltransferase/O-acetyltransferase: metA.
  O-Acetyl-L-homoserine <=> L-Homocysteine. O-Acetyl-L-homoserine + Thiosulfate + Thioredoxin + H+ <=> L-Homocysteine + Sulfite + Thioredoxin disulfide + Acetate (R02026). Catalysed by O-acetylhomoserine (thiol)-lyase: CCDG5_0631, CCDG5_0838, cysD.
  Nicotinamide-beta-riboside <=> Nicotinamide. Nicotinamide-beta-riboside + Orthophosphate <=> Nicotinamide + alpha-D-Ribose 1-phosphate (R02294, EC 2.4.2.1). Catalysed by purine-nucleoside phosphorylase: punA.
  Nicotinamide-beta-riboside <=> Nicotinamide D-ribonucleotide. Nicotinamide D-ribonucleotide + H2O <=> Nicotinamide-beta-riboside + Orthophosphate (R02323, EC 3.1.3.5). Catalysed by 5'-nucleotidase: CCDG5_0941.
  Nicotinamide D-ribonucleotide <=> NAD+. NAD+ + H2O <=> AMP + Nicotinamide D-ribonucleotide (R00103, EC 3.6.1.9). Catalysed by nucleoside triphosphate diphosphatase: yabN.
  Nicotinamide D-ribonucleotide <=> NAD+. ATP + Nicotinamide D-ribonucleotide <=> Diphosphate + NAD+ (R00137, EC 2.7.7.18). Catalysed by nicotinate-nucleotide adenylyltransferase: CCDG5_0474.
  Deoxycytidine <=> Deoxyuridine. Deoxycytidine + H2O <=> Deoxyuridine + Ammonia (R02485, EC 3.5.4.5). Catalysed by cytidine deaminase: CCDG5_0316.
  Deoxyuridine <=> dUMP. dUMP + H2O <=> Deoxyuridine + Orthophosphate (R02102, EC 3.1.3.5, 3.1.3.89). Catalysed by 5'-nucleotidase: CCDG5_0941; 5'-deoxynucleotidase: CCDG5_0105.
  Deoxyuridine <=> Uracil. Deoxyuridine + Orthophosphate <=> Uracil + 2-Deoxy-D-ribose 1-phosphate (R02484, EC 2.4.2.3, 2.4.2.1). Catalysed by uridine phosphorylase: CCDG5_0764, udp; purine-nucleoside phosphorylase: punA.
  (R)-S-Lactoylglutathione <=> Methylglyoxal. (R)-S-Lactoylglutathione <=> Glutathione + Methylglyoxal (R02530, EC 4.4.1.5). Catalysed by lactoylglutathione lyase: CCDG5_1199.
  beta-D-Fructose 6-phosphate <=> alpha-D-Glucose 6-phosphate. alpha-D-Glucose 6-phosphate <=> beta-D-Fructose 6-phosphate (R02740, EC 5.3.1.9). Catalysed by glucose-6-phosphate isomerase: pgiA.
  3-Oxoacyl-[acyl-carrier protein] <=> (3R)-3-Hydroxyacyl-[acyl-carrier protein]. (3R)-3-Hydroxyacyl-[acyl-carrier protein] + NADP+ <=> 3-Oxoacyl-[acyl-carrier protein] + NADPH + H+ (R02767, EC 1.1.1.100). Catalysed by 3-oxoacyl-[acyl-carrier protein] reductase: fabG1, fabG3, CCDG5_1730.
  (3R)-3-Hydroxyacyl-[acyl-carrier protein] <=> trans-2,3-Dehydroacyl-[acyl-carrier protein]. (3R)-3-Hydroxyacyl-[acyl-carrier protein] <=> trans-2,3-Dehydroacyl-[acyl-carrier protein] + H2O (R10208, EC 4.2.1.59). Catalysed by 3-hydroxyacyl-[acyl-carrier-protein] dehydratase: CCDG5_1577.
  UDP-N-acetylmuramoyl-L-alanine <=> UDP-N-acetylmuramoyl-L-alanyl-D-glutamate. ATP + UDP-N-acetylmuramoyl-L-alanine + D-Glutamate <=> ADP + Orthophosphate + UDP-N-acetylmuramoyl-L-alanyl-D-glutamate (R02783, EC 6.3.2.9). Catalysed by UDP-N-acetylmuramoylalanine--D-glutamate ligase: murD (CCDG5_1782).
  UDP-N-acetylmuramoyl-L-alanyl-gamma-D-glutamyl-L-lysine <=> UDPMurNAc(oyl-L-Ala-D-gamma-Glu-L-Lys-D-Ala-D-Ala). ATP + UDP-N-acetylmuramoyl-L-alanyl-gamma-D-glutamyl-L-lysine + D-Alanyl-D-alanine <=> ADP + Orthophosphate + UDPMurNAc(oyl-L-Ala-D-gamma-Glu-L-Lys-D-Ala-D-Ala) (R04573, EC 6.3.2.10). Catalysed by UDP-N-acetylmuramoyl-tripeptide--D-alanyl-D-alanine ligase: CCDG5_1317.
  UDPMurNAc(oyl-L-Ala-D-gamma-Glu-L-Lys-D-Ala-D-Ala) <=> MurAc(oyl-L-Ala-D-gamma-Glu-L-Lys-D-Ala-D-Ala)-diphospho-undecaprenol. UDPMurNAc(oyl-L-Ala-D-gamma-Glu-L-Lys-D-Ala-D-Ala) + di-trans,poly-cis-Undecaprenyl phosphate <=> UMP + MurAc(oyl-L-Ala-D-gamma-Glu-L-Lys-D-Ala-D-Ala)-diphospho-undecaprenol (R05629, EC 2.7.8.13). Catalysed by phospho-N-acetylmuramoyl-pentapeptide-transferase: mraY.
  MurAc(oyl-L-Ala-D-gamma-Glu-L-Lys-D-Ala-D-Ala)-diphospho-undecaprenol <=> Undecaprenyl-diphospho-N-acetylmuramoyl-(N-acetylglucosamine)-L-alanyl-gamma-D-glutamyl-L-lysyl-D-alanyl-D-alanine. MurAc(oyl-L-Ala-D-gamma-Glu-L-Lys-D-Ala-D-Ala)-diphospho-undecaprenol + UDP-N-acetyl-alpha-D-glucosamine <=> Undecaprenyl-diphospho-N-acetylmuramoyl-(N-acetylglucosamine)-L-alanyl-gamma-D-glutamyl-L-lysyl-D-alanyl-D-alanine + UDP (R05662, EC 2.4.1.227). Catalysed by UDP-N-acetylglucosamine--N-acetylmuramyl-(pentapeptide) pyrophosphoryl-undecaprenol N-acetylglucosamine transferase: murG.
  P1,P4-Bis(5'-xanthosyl) tetraphosphate <=> XTP. P1,P4-Bis(5'-xanthosyl) tetraphosphate + H2O <=> XTP + Xanthosine 5'-phosphate (R02805, EC 3.6.1.17). Catalysed by bis(5'-nucleosidyl)-tetraphosphatase: CCDG5_0433.
  XTP <=> Xanthosine 5'-phosphate. XTP + H2O <=> Xanthosine 5'-phosphate + Diphosphate (R02720, EC 3.6.1.66). Catalysed by XTP/dITP diphosphohydrolase: CCDG5_0472.
  Pantetheine <=> Pantetheine 4'-phosphate. ATP + Pantetheine <=> ADP + Pantetheine 4'-phosphate (R02971, EC 2.7.1.33). Catalysed by type III pantothenate kinase: coaX, CCDG5_1090.
  3-Mercaptolactate <=> Mercaptopyruvate. 3-Mercaptolactate + NAD+ <=> Mercaptopyruvate + NADH + H+ (R03104, EC 1.1.1.27). Catalysed by L-lactate dehydrogenase: ldh.
  UDP-N-acetylmuramoyl-L-alanine <=> UDP-N-acetylmuramate. ATP + UDP-N-acetylmuramate + L-Alanine <=> ADP + Orthophosphate + UDP-N-acetylmuramoyl-L-alanine (R03193, EC 6.3.2.8). Catalysed by UDP-N-acetylmuramate--alanine ligase: murC (CCDG5_0985).
  2',3'-Cyclic AMP <=> 3'-AMP. 2',3'-Cyclic AMP + H2O <=> 3'-AMP (R03537, EC 3.1.4.16). Catalysed by 2',3'-cyclic-nucleotide 2'-phosphodiesterase: ymdB (CCDG5_0500).
  2',3'-Cyclic UMP <=> 3'-UMP. 2',3'-Cyclic UMP + H2O <=> 3'-UMP (R03538, EC 3.1.4.16). Catalysed by 2',3'-cyclic-nucleotide 2'-phosphodiesterase: ymdB.
  Carbamate <=> Carbamoyl phosphate. ATP + Carbamate <=> ADP + Carbamoyl phosphate (R01395, EC 6.3.5.5). Catalysed by carbamoyl-phosphate synthase large subunit: carB; carbamoyl-phosphate synthase small subunit: carA.
  D-Allose 6-phosphate <=> D-Allulose 6-phosphate (R09030, EC 5.3.1.6). Catalysed by ribose 5-phosphate isomerase B: CCDG5_1278.
  Glutaminyl-tRNA <=> L-Glutamyl-tRNA(Gln). Glutaminyl-tRNA + L-Glutamate + Orthophosphate + ADP <=> L-Glutamyl-tRNA(Gln) + L-Glutamine + ATP + H2O (R03905, EC 6.3.5.7). Catalysed by aspartyl-tRNA(Asn)/glutamyl-tRNA(Gln) amidotransferase subunit A: gatA1 (CCDG5_0287), gatA3 (CCDG5_1158); aspartyl-tRNA(Asn)/glutamyl-tRNA(Gln) amidotransferase subunit B: gatB1 (CCDG5_0286), gatB3 (CCDG5_1157); aspartyl-tRNA(Asn)/glutamyl-tRNA(Gln) amidotransferase subunit C: CCDG5_0288, CCDG5_1159.
  2',3'-Cyclic CMP <=> 3'-CMP. 2',3'-Cyclic CMP + H2O <=> 3'-CMP (R03929, EC 3.1.4.16). Catalysed by 2',3'-cyclic-nucleotide 2'-phosphodiesterase: ymdB.
  Phenylpropanoate <=> trans-Cinnamate. Phenylpropanoate + NAD+ <=> trans-Cinnamate + NADH + H+ (R02252, EC 1.3.1.31). Catalysed by 2-enoate reductase: CCDG5_0328.
  L-Selenocystathionine <=> Selenohomocysteine. L-Selenocystathionine + H2O <=> Selenohomocysteine + Ammonia + Pyruvate (R04941, EC 4.4.1.13). Catalysed by cysteine-S-conjugate beta-lyase: metC.
  Selenohomocysteine <=> L-Selenomethionine. Selenohomocysteine + 5-Methyltetrahydropteroyltri-L-glutamate <=> L-Selenomethionine + Tetrahydropteroyltri-L-glutamate (R09365, EC 2.1.1.13). Catalysed by methionine synthase / methylenetetrahydrofolate reductase (NADH): CCDG5_1402.
  L-Selenomethionine <=> Selenomethionyl-tRNA(Met). ATP + L-Selenomethionine + tRNA(Met) <=> AMP + Diphosphate + Selenomethionyl-tRNA(Met) (R04773, EC 6.1.1.10). Catalysed by methionyl-tRNA synthetase: metG (CCDG5_0151).
  2',3'-Cyclic GMP <=> Guanosine 3'-phosphate. 2',3'-Cyclic GMP + H2O <=> Guanosine 3'-phosphate (R05135, EC 3.1.4.16). Catalysed by 2',3'-cyclic-nucleotide 2'-phosphodiesterase: ymdB.
  trans-3-Chloroallyl aldehyde <=> trans-3-Chloro-2-propene-1-ol. trans-3-Chloro-2-propene-1-ol + NAD+ <=> trans-3-Chloroallyl aldehyde + NADH + H+ (R05233, EC 1.1.1.1). Catalysed by acetaldehyde dehydrogenase / alcohol dehydrogenase: ADH2.
  cis-3-Chloroallyl aldehyde <=> cis-3-Chloro-2-propene-1-ol. cis-3-Chloro-2-propene-1-ol + NAD+ <=> cis-3-Chloroallyl aldehyde + NADH + H+ (R05234, EC 1.1.1.1). Catalysed by acetaldehyde dehydrogenase / alcohol dehydrogenase: ADH2.
  Chloroacetic acid <=> Glycolate. Chloroacetic acid + H2O <=> Glycolate + Hydrochloric acid (R05287, EC 3.8.1.2). Catalysed by 2-haloacid dehalogenase: CCDG5_1235.
  Linamarin <=> Acetone cyanohydrin. Linamarin + H2O <=> Acetone cyanohydrin + beta-D-Glucose (R10040, EC 3.2.1.21). Catalysed by beta-glucosidase: CCDG5_0054, CCDG5_0070, bglB.
  (S)-2-Aminobutanoate <=> 2-Oxobutanoate. (S)-2-Aminobutanoate + 2-Oxoglutarate <=> 2-Oxobutanoate + L-Glutamate (R10991, EC 2.6.1.42). Catalysed by branched-chain amino acid aminotransferase: ilvE.
  Acyl-[acyl-carrier protein] <=> Acyl phosphate. Acyl-[acyl-carrier protein] + Orthophosphate <=> Acyl phosphate + Acyl-carrier protein (R12240, EC 2.3.1.274). Catalysed by phosphate acyltransferase: plsX (CCDG5_0466).
  Daidzin <=> Daidzein. Daidzin + H2O <=> Daidzein + beta-D-Glucose (R13051, EC 3.2.1.21). Catalysed by beta-glucosidase: CCDG5_0054, CCDG5_0070, bglB.
  Acyl-[acyl-carrier protein] + Malonyl-[acyl-carrier protein] <=> 3-Oxoacyl-[acyl-carrier protein] + CO2 + Acyl-carrier protein (R02768, EC 2.3.1.179). Catalysed by 3-oxoacyl-[acyl-carrier-protein] synthase II: fabF.

Other genes on the map
  atpA (CCDG5_1337): V-type ATP synthase alpha chain [K02117; EC 7.1.2.2, 7.2.2.1]
  atpB2 (CCDG5_1336): V-type ATP synthase beta chain 2 [K02118]
  CCDG5_1342: H+transporting two-sector ATPase C (AC39) subunit [K02119]
  CCDG5_1335: V-type ATPase subunit D [K02120]
  CCDG5_1338: hypothetical protein [K02121]
  CCDG5_1339: Vacuolar H+transporting two-sector ATPase F subunit [K02122]
  CCDG5_1341: V-type ATPase 116 kDa subunit [K02123]
  CCDG5_1340: hypothetical protein [K02124]
  CCDG5_0629: hypothetical protein [K05364]
  CCDG5_0032: peptidoglycan glycosyltransferase [K05366; EC 2.4.99.28, 3.4.16.4]
  CCDG5_0050: peptidoglycan glycosyltransferase [K05366; EC 2.4.99.28, 3.4.16.4]
  CCDG5_0246: penicillin-binding protein transpeptidase [K05515; EC 3.4.16.4]
  CCDG5_0563: peptidoglycan glycosyltransferase [K05515; EC 3.4.16.4]
  CCDG5_0632: peptidase S11 D-alanyl-D-alanine carboxypeptidase 1 [K07258; EC 3.4.16.4]
  CCDG5_1392: serine-type D-Ala-D-Ala carboxypeptidase [K07258; EC 3.4.16.4]
  CCDG5_1743: peptidase S11 D-alanyl-D-alanine carboxypeptidase 1 [K07258; EC 3.4.16.4]
  CCDG5_1913: peptidase S11 D-alanyl-D-alanine carboxypeptidase 1 [K07258; EC 3.4.16.4]
  CCDG5_1882: hypothetical protein [K07260; EC 3.4.17.14]
  CCDG5_1319: peptidoglycan glycosyltransferase [K08384]

Modules complete in this genome
  Lysine biosynthesis, DAP aminotransferase pathway, aspartate => lysine (M00527)
  Valine/isoleucine biosynthesis, pyruvate => valine / 2-oxobutanoate => isoleucine (M00019)
  Cysteine biosynthesis, serine => cysteine (M00021)
  Tryptophan biosynthesis, chorismate => tryptophan (M00023)
  Histidine biosynthesis, PRPP => histidine (M00026)
  Ornithine biosynthesis, glutamate => ornithine (M00028)
  Adenine ribonucleotide biosynthesis, IMP => ADP,ATP (M00049)
  Guanine ribonucleotide biosynthesis, IMP => GDP,GTP (M00050)
  Pyrimidine ribonucleotide biosynthesis, UMP => UDP/UTP,CDP/CTP (M00052)
  beta-Oxidation, acyl-CoA synthesis (M00086)
  Polyamine biosynthesis, arginine => agmatine => putrescine => spermidine (M00133)
  Glucuronate degradation, glucuronate => pyruvate + glyceraldehyde-3P (M00061)
  C1-unit interconversion, prokaryotes (M00140)
  Citrate cycle, first carbon oxidation, oxaloacetate => 2-oxoglutarate (M00010)
  Glycolysis, core module involving three-carbon compounds (M00002)
  PRPP biosynthesis, ribose-5P => PRPP (M00005)
  Glycolysis (Embden-Meyerhof pathway), glucose => pyruvate (M00001)
  NAD biosynthesis, aspartate => quinolinate => NAD (M00115)
  Pentose phosphate pathway, non-oxidative phase, fructose-6P => ribose-5P (M00007)
  Proline biosynthesis, glutamate => proline (M00015)
  Threonine biosynthesis, aspartate => homoserine => threonine (M00018)
  Coenzyme A biosynthesis, pantothenate => CoA (M00120)
  UDP-Glc biosynthesis, Glc => UDP-Glc (M00549)
  Galacturonate degradation, bacteria, galacturonate => pyruvate + glyceraldehyde-3P (M00631)
  Phosphate acetyltransferase-acetate kinase pathway, acetyl-CoA => acetate (M00579)
  Leucine biosynthesis, 2-oxoisovalerate => 2-oxoisocaproate (M00432)
  Fatty acid biosynthesis, initiation (M00082)
  Fatty acid biosynthesis, elongation (M00083)
  Pyruvate oxidation, pyruvate => acetyl-CoA (M00307)
  Nitrogen fixation, nitrogen => ammonia (M00175)
  Arginine biosynthesis, ornithine => arginine (M00844)
  dTDP-L-Rha biosynthesis, Glc-1P => dTDP-L-Rha (M00793)
  UDP-GlcNAc biosynthesis, prokaryotes, Fru-6P => UDP-GlcNAc (M00909)
  Pyridoxal phosphate biosynthesis, R5P + glyceraldehyde-3P + glutamine => pyridoxal-P (M00916)
  Thiamine salvage pathway, HMP/HET => TMP (M00899)
  UDP-MurNAc biosynthesis, Fru-6P => UDP-MurNAc (M00995)
  GDP-L-Fuc biosynthesis, GDP-Man => GDP-L-Fuc (M01016)
  UDP-Galf biosynthesis, UDP-Glc => UDP-Galf (M01004)
  GDP-Man biosynthesis, Fru-6P => GDP-Man (M01000)

Related pathways
  Glycolysis / Gluconeogenesis; Citrate cycle (TCA cycle); Pentose phosphate pathway; Pentose and glucuronate interconversions; Fructose and mannose metabolism; Galactose metabolism; Fatty acid biosynthesis; Fatty acid degradation; Ubiquinone and other terpenoid-quinone biosynthesis; Oxidative phosphorylation; Arginine biosynthesis; Purine metabolism; Pyrimidine metabolism; Alanine, aspartate and glutamate metabolism; Glycine, serine and threonine metabolism; Monobactam biosynthesis; Cysteine and methionine metabolism; Valine, leucine and isoleucine degradation; Valine, leucine and isoleucine biosynthesis; Lysine biosynthesis; Arginine and proline metabolism; Carbapenem biosynthesis; Histidine metabolism; Tyrosine metabolism; Phenylalanine metabolism; Tryptophan metabolism; Phenylalanine, tyrosine and tryptophan biosynthesis; Novobiocin biosynthesis; Taurine and hypotaurine metabolism; Phosphonate and phosphinate metabolism; Selenocompound metabolism; Cyanoamino acid metabolism; D-Amino acid metabolism; Glutathione metabolism; Starch and sucrose metabolism; Other glycan degradation; Amino sugar and nucleotide sugar metabolism; Streptomycin biosynthesis; Polyketide sugar unit biosynthesis; Acarbose and validamycin biosynthesis; O-Antigen nucleotide sugar biosynthesis; O-Antigen repeat unit biosynthesis; Exopolysaccharide biosynthesis; Peptidoglycan biosynthesis; Teichoic acid biosynthesis; Glycerolipid metabolism; Inositol phosphate metabolism; Glycerophospholipid metabolism; Pyruvate metabolism; Chloroalkane and chloroalkene degradation; Naphthalene degradation; Glyoxylate and dicarboxylate metabolism; Propanoate metabolism; Butanoate metabolism; C5-Branched dibasic acid metabolism; One carbon pool by folate; Methane metabolism; Carbon fixation by Calvin cycle; Other carbon fixation pathways; Thiamine metabolism; Riboflavin metabolism; Vitamin B6 metabolism; Nicotinate and nicotinamide metabolism; Pantothenate and CoA biosynthesis; Biotin metabolism; Folate biosynthesis; Porphyrin metabolism; Terpenoid backbone biosynthesis; Nitrogen metabolism; Sulfur metabolism; Degradation of flavonoids; Biosynthesis of various plant secondary metabolites
